2-Acyl-sn-glycero-3-phosphoglycerol (N-C18:1) metabolism (SMP0699012)

Organism: Yersinia bercovieri
Category: Metabolite Pathway / Metabolic
Propagated by homology from SMP0653543

Summary
The metabolism of 1-Acyl-sn-glycero-3-phosphoethanolamine compounds represents a tightly coordinated sequence of biosynthetic and degradative processes that connect lipid metabolism with central carbon pathways such as glycolysis. The pathway typically begins with the formation of glycerol 3-phosphate, generated through the NADPH-dependent reduction of dihydroxyacetone phosphate (DHAP) by glycerol-3-phosphate dehydrogenase, linking the lipid pathway to glycolytic intermediates. This glycerol 3-phosphate then serves as a foundational scaffold for phospholipid biosynthesis. In the first acylation step, glycerol-3-phosphate acyltransferase transfers an acyl group from a corresponding acyl-CoA (such as lauroyl-, myristoyl-, or palmitoyl-CoA) to the sn-1 position, producing a lysophosphatidic acid (LysoPA) species. A second acyl chain, typically unsaturated, is added at the sn-2 position by 1-acylglycerol-3-phosphate O-acyltransferase, forming a fully acylated phosphatidic acid (PA). This PA is then activated by CDP-diglyceride synthetase using cytidine triphosphate (CTP) to yield CDP-diacylglycerol (CDP-DG), a key intermediate in the biosynthesis of phospholipids. Through the action of phosphatidylserine synthase, L-serine is incorporated to form phosphatidylserine (PS), which is subsequently decarboxylated by phosphatidylserine decarboxylase to produce phosphatidylethanolamine (PE). This PE can then undergo N-acylation of its ethanolamine headgroup, catalyzed by phospholipase A1, which transfers an additional acyl group (often saturated) from an acyl-CoA to form 1-Acyl-sn-glycero-3-phosphoethanolamine (N-acyl-PE). At this point, the N-acyl-PE molecule may function as a membrane-associated signaling or structural lipid. However, it can also be routed back into central metabolism. Glycerophosphoryl diester phosphodiesterase hydrolyzes the compound to yield 1-acyl-sn-glycerol 3-phosphate, ethanolamine, and a proton. The liberated ethanolamine is further catabolized by ethanolamine ammonia-lyase, which converts it into acetaldehyde and ammonia. Acetaldehyde is then oxidized by acetaldehyde dehydrogenase in the presence of NAD⁺ and Coenzyme A to form acetyl-CoA, a core metabolic intermediate that feeds directly into the TCA cycle or glycolysis via the acetyl-CoA.